Alanine, aspartate and glutamate metabolism - Curtobacterium sp. TXMA1
KEGG pathway curt00250
Organism: Curtobacterium sp. TXMA1 (Prokaryotes > Bacteria > Actinomycetota > Curtobacterium)
Genes are placed on KEGG's reference pathway by orthology. The organism may not use every step.
Only part of this genome's gene assignments is listed here.
Class: Metabolism > Amino acid metabolism

## Reactions
- Succinate semialdehyde => Succinate. Succinate semialdehyde + NAD+ + H2O <=> Succinate + NADH + H+ (R00713, EC 1.2.1.16). Catalysed by succinate-semialdehyde dehydrogenase / glutarate-semialdehyde dehydrogenase: LCG91_10635.
- Succinate semialdehyde => Succinate. Succinate semialdehyde + NADP+ + H2O <=> Succinate + NADPH + H+ (R00714, EC 1.2.1.16, 1.2.1.79). Catalysed by succinate-semialdehyde dehydrogenase / glutarate-semialdehyde dehydrogenase: LCG91_10635.
- L-Glutamate => L-Glutamine. ATP + L-Glutamate + Ammonia <=> ADP + Orthophosphate + L-Glutamine (R00253, EC 6.3.1.2). Catalysed by glutamine synthetase: glnA (LCG91_07125), glnA (LCG91_07150).
- L-Glutamine => Ammonia + L-Glutamate. L-Glutamine + H2O <=> L-Glutamate + Ammonia (R00256, EC 3.5.1.2, 6.3.5.5). Catalysed by carbamoyl-phosphate synthase large subunit: carB (LCG91_08655); carbamoyl-phosphate synthase small subunit: carA (LCG91_08660); phosphoribosylformylglycinamidine synthase subunit PurQ / glutaminase: purQ (LCG91_02790).
- L-Glutamine => Carbamoyl phosphate. 2 ATP + L-Glutamine + HCO3- + H2O <=> 2 ADP + Orthophosphate + L-Glutamate + Carbamoyl phosphate (R00575, EC 6.3.5.5). Catalysed by carbamoyl-phosphate synthase large subunit: carB; carbamoyl-phosphate synthase small subunit: carA.
- L-Glutamine => D-Glucosamine 6-phosphate. L-Glutamine + D-Fructose 6-phosphate <=> L-Glutamate + D-Glucosamine 6-phosphate (R00768, EC 2.6.1.16). Catalysed by glutamine---fructose-6-phosphate transaminase (isomerizing): glmS (LCG91_09480), glmS (LCG91_14885).
- L-Glutamine => 5-Phosphoribosylamine. 5-Phosphoribosylamine + Diphosphate + L-Glutamate <=> L-Glutamine + 5-Phospho-alpha-D-ribose 1-diphosphate + H2O (R01072, EC 2.4.2.14). Catalysed by amidophosphoribosyltransferase: purF (LCG91_02890).
- Pyruvate => L-Alanine. L-Alanine + NAD+ + H2O <=> Pyruvate + Ammonia + NADH + H+ (R00396, EC 1.4.1.1). Catalysed by alanine dehydrogenase: ald (LCG91_11735).
- L-Aspartate => Fumarate. L-Aspartate <=> Fumarate + Ammonia (R00490, EC 4.3.1.1). Catalysed by aspartate ammonia-lyase: LCG91_05265.
- N6-(1,2-Dicarboxyethyl)-AMP => Fumarate. N6-(1,2-Dicarboxyethyl)-AMP <=> Fumarate + AMP (R01083, EC 4.3.2.2). Catalysed by adenylosuccinate lyase: purB (LCG91_01760).
- N-(L-Arginino)succinate => Fumarate. N-(L-Arginino)succinate <=> Fumarate + L-Arginine (R01086, EC 4.3.2.1). Catalysed by argininosuccinate lyase: argH (LCG91_13810).
